One subsystem of Bordetella_SEED_model (cristalzucsd/Achromobacter_xylosoxidans), a genome-scale metabolic model of Achromobacter: 10 reactions and 8 genes.
The model file names no subsystems; reactions are grouped by the subsystem or pathway that their identifiers have in BiGG, VMH, KEGG or MetaCyc, so a group may be only a fragment of its pathway.

1. 5 methyltetrahydrofolate NADP plus oxidoreductase, EC 1.5.1.20
   NADP + 5-Methyltetrahydrofolate <-> H+ + NADPH + 5-10-Methylenetetrahydrofolate  (cytosol_0)
   Genes: fig or 222.273.peg.5839 or fig or 222.273.peg.282
   Note: PROTEIN_ASSOCIATION:(fig|222.273.peg.5839 or fig|222.273.peg.282)

2. 5 10 methylenetetrahydrofolate NADP plus oxidoreductase, EC 1.5.1.5
   NADP + 5-10-Methylenetetrahydrofolate <-> NADPH + 5-10-Methenyltetrahydrofolate  (cytosol_0)
   Genes: fig or 222.273.peg.2550 and fig or 222.273.peg.2550
   Note: PROTEIN_ASSOCIATION:(fig|222.273.peg.2550 and fig|222.273.peg.2550)

3. 5 10 Methenyltetrahydrofolate 5 hydrolase decyclizing, EC 3.5.4.9
   H2O + 5-10-Methenyltetrahydrofolate <-> H+ + 10-Formyltetrahydrofolate  (cytosol_0)
   Genes: fig or 222.273.peg.2550 and fig or 222.273.peg.2550
   Note: PROTEIN_ASSOCIATION:(fig|222.273.peg.2550 and fig|222.273.peg.2550)

4. R04326, EC 2.1.2.2
   2 H+ + Tetrahydrofolate + N-Formyl-GAR <-> H2O + 5-10-Methenyltetrahydrofolate + GAR  (cytosol_0)
   Genes: fig or 222.273.peg.3929
   Note: PROTEIN_ASSOCIATION:fig|222.273.peg.3929

5. S Aminomethyldihydrolipoylprotein 6S tetrahydrofolate aminomethyltransferase ammonia forming, EC 2.1.2.10
   H2O + 5-10-Methenyltetrahydrofolate <-> H+ + 5-Formyltetrahydrofolate  (cytosol_0)
   Genes: fig or 222.273.peg.3929
   Note: PROTEIN_ASSOCIATION:fig|222.273.peg.3929

6. 5 Formyltetrahydrofolate L glutamate N formiminotransferase, EC 2.1.2.5
   L-Glutamate + 5-Formyltetrahydrofolate <-> H+ + Tetrahydrofolate + N-Formyl-L-glutamate  (cytosol_0)
   Genes: fig or 222.273.peg.5716
   Note: PROTEIN_ASSOCIATION:fig|222.273.peg.5716

7. 5 6 7 8 tetrahydrofolate NADP plus oxidoreductase, EC 1.5.1.3
   NADP + Tetrahydrofolate <-> H+ + NADPH + Dihydrofolate  (cytosol_0)
   Genes: fig or 222.273.peg.5369
   Note: PROTEIN_ASSOCIATION:fig|222.273.peg.5369

8. dihydrofolate NADP plus oxidoreductase, EC 1.5.1.3
   NADP + Dihydrofolate <-> H+ + NADPH + Folate  (cytosol_0)
   Genes: fig or 222.273.peg.5369
   Note: PROTEIN_ASSOCIATION:fig|222.273.peg.5369

9. 5 Formyltetrahydrofolate cyclo ligase ADP forming, EC 6.3.3.2
   ATP + 5-Formyltetrahydrofolate -> ADP + Phosphate + 5-10-Methenyltetrahydrofolate  (cytosol_0)
   Genes: fig or 222.273.peg.5833
   Note: PROTEIN_ASSOCIATION:fig|222.273.peg.5833

10. 5 methyltetrahydrofolate NAD plus oxidoreductase, EC 1.5.1.20
   NAD + 5-Methyltetrahydrofolate <-> H+ + NADH + 5-10-Methylenetetrahydrofolate  (cytosol_0)
   Genes: fig or 222.273.peg.282 or fig or 222.273.peg.5839
   Note: PROTEIN_ASSOCIATION:(fig|222.273.peg.282 or fig|222.273.peg.5839)

Genes: fig, 222.273.peg.5839, 222.273.peg.282, 222.273.peg.2550, 222.273.peg.5716, 222.273.peg.5833, 222.273.peg.3929, 222.273.peg.5369

Subsystem: One carbon pool by folate